Lipopolysaccharide biosynthesis in Vibrio parahaemolyticus BB22OP
Subsystem of Path2Models BMID000000142183, a genome-scale metabolic model of Vibrio parahaemolyticus BB22OP. It holds 20 reactions and 18 genes.
The model assigns no subsystems; reactions are grouped by the KEGG pathway of their KEGG reaction, so a group may be only a fragment of its pathway. Arrows are two-way because the pipeline did not curate directions.

1. D-glycero-beta-D-manno-heptose-7-phosphate aldose-ketose-isomerase, EC 5.3.1.28
   sedoheptulose 7-phosphate(2-) <=> D-glycero-beta-D-manno-heptose 7-phosphate  (intracellular)
   Genes: VPBB_2104
   KEGG R05645

2. ATP:D-glycero-beta-D-manno-heptose 7-phosphate 1-phosphotransferase, EC 2.7.1.167
   H(+) + D-glycero-beta-D-manno-heptose 1,7-bisphosphate + ADP <=> D-glycero-beta-D-manno-heptose 7-phosphate + ATP  (intracellular)
   Genes: VPBB_0407
   KEGG R05646

3. D-glycero-beta-D-manno-heptose 1,7-bisphosphate 7-phosphohydrolase, EC 3.1.3.82
   D-glycero-beta-D-manno-heptose 1,7-bisphosphate + H2O <=> D-glycero-beta-D-manno-heptose 1-phosphate + phosphate  (intracellular)
   Genes: VPBB_0679
   KEGG R05647

4. ATP:D-glycero-beta-D-manno-heptose 1-phosphate adenylyltransferase, EC 2.7.7.70
   H(+) + D-glycero-beta-D-manno-heptose 1-phosphate + ATP <=> diphosphate(3-) + ADP-D-glycero-D-manno-heptose(2-)  (intracellular)
   Genes: VPBB_0407
   KEGG R05644

5. ADP-D-glycero-D-manno-heptose 6-epimerase, EC 5.1.3.20
   ADP-D-glycero-D-manno-heptose(2-) <=> ADP-L-glycero-beta-D-manno-heptose  (intracellular)
   Genes: VPBB_0222
   KEGG R05176

6. CTP:3-deoxy-D-manno-octulosonate cytidylyltransferase, EC 2.7.7.38
   H(+) + diphosphate(3-) + CMP-3-deoxy-D-manno-octulosonate <=> CTP(3-) + 3-deoxy-D-manno-octulosonate  (intracellular)
   Genes: VPBB_0938
   KEGG R03351

7. R05075, EC 2.3.1.-
   holo-[acyl-carrier protein] + Kdo2-lipid A(6-) <=> (KDO)2-(lauroyl)-lipid IVA + myristoyl-[acyl-carrier protein]  (intracellular)
   Genes: VPBB_0221
   KEGG R05075

8. R05146, EC 2.3.1.-
   (KDO)2-(lauroyl)-lipid IVA + holo-[acyl-carrier protein] <=> a dodecanoyl-[acp] + (KDO)2-lipid IVA  (intracellular)
   Genes: VPBB_0187 or VPBB_1604 or VPBB_2332
   KEGG R05146

9. CMP-3-deoxy-D-manno-oct-2-ulosonate:(KDO)-lipid IVA 3-deoxy-D-manno-oct-2-ulosonate transferase, EC 2.4.99.13
   H(+) + CMP + (KDO)2-lipid IVA <=> (KDO)-lipid IVA + CMP-3-deoxy-D-manno-octulosonate  (intracellular)
   Genes: VPBB_0217
   KEGG R05074, R06285

10. CMP-3-deoxy-D-manno-oct-2-ulosonate:lipid IVA 3-deoxy-D-manno-oct-2-ulosonate transferase, EC 2.4.99.12
   H(+) + (KDO)-lipid IVA + CMP <=> lipid IVA(4-) + CMP-3-deoxy-D-manno-octulosonate  (intracellular)
   Genes: VPBB_0217
   KEGG R04658

11. ATP:2,3,2',3'-tetrakis(3-hydroxytetradecanoyl)-D-glucosaminyl-beta-D-1,6-glucosaminyl-alpha-phosphate 4-O'-phosphotransferase, EC 2.7.1.130
   H(+) + lipid IVA(4-) + ADP <=> lipid A disaccharide + ATP  (intracellular)
   Genes: VPBB_0936
   KEGG R04657

12. UDP-2,3-bis(3-hydroxytetradecanoyl)glucosamine:2,3-bis-(3-hydroxytetradecanoyl)-alpha-D-glucosaminyl-1-phosphate 2,3-bis(3-hydroxytetradecanoyl)-glucosaminyltransferase, EC 2.4.1.182
   H(+) + lipid A disaccharide + UDP <=> UDP-2,3-bis(3-hydroxytetradecanoyl)-D-glucosamine(2-) + lipid X(2-)  (intracellular)
   Genes: VPBB_2121
   KEGG R04606

13. UDP-2,3-bis[(3R)-3-hydroxymyristoyl]-alpha-D-glucosamine 2,3-bis[(3R)-3-hydroxymyristoyl]-beta-D-glucosaminyl 1-phosphate phosphohydrolase, EC 3.6.1.54
   2 H(+) + lipid X(2-) + UMP(2-) <=> UDP-2,3-bis(3-hydroxytetradecanoyl)-D-glucosamine(2-) + H2O  (intracellular)
   Genes: VPBB_1074
   KEGG R04549

14. (3R)-3-hydroxymyristoyl-[acyl-carrier protein]:UDP-3-O-[(3R)-3-hydroxymyristoyl]-alpha-D-glucosamine N-acetyltransferase, EC 2.3.1.191
   UDP-2,3-bis(3-hydroxytetradecanoyl)-D-glucosamine(2-) + holo-[acyl-carrier protein] <=> (3R)-3-Hydroxytetradecanoyl-[acyl-carrier protein] + UDP-3-O-[(3R)-3-hydroxytetradecanoyl]-D-glucosamine(1-)  (intracellular)
   Genes: VPBB_2124
   KEGG R04550

15. (R)-3-Hydroxytetradecanoly-[acyl-carrier-protein]:UDP-N-acetyl-glucosamine 3-O-(3-hydroxytetradecanoyl)transferase, EC 2.3.1.129
   UDP-3-O-[(3R)-3-hydroxytetradecanoyl]-N-acetyl-alpha-D-glucosamine + holo-[acyl-carrier protein] <=> (3R)-3-Hydroxytetradecanoyl-[acyl-carrier protein] + UDP-N-acetyl-alpha-D-glucosamine(2-)  (intracellular)
   Genes: VPBB_2122
   KEGG R04567

16. UDP-3-O-[(3R)-3-hydroxymyristoyl]-N-acetylglucosamine amidohydrolase, EC 3.5.1.108
   H2O + UDP-3-O-[(3R)-3-hydroxytetradecanoyl]-N-acetyl-alpha-D-glucosamine <=> UDP-3-O-[(3R)-3-hydroxytetradecanoyl]-D-glucosamine(1-) + acetate  (intracellular)
   Genes: VPBB_0445
   KEGG R04587

17. ATP:(KDO)-lipid IVA 3-deoxy-alpha-D-manno-oct-2-ulopyranose 4-phosphotransferase, EC 2.7.1.166
   H(+) + 4-phospho-(KDO)-lipid IVA + ADP <=> (KDO)-lipid IVA + ATP  (intracellular)
   Genes: VPBB_0203
   KEGG R09767

18. phosphoenolpyruvate:D-arabinose-5-phosphate C-(1-carboxyvinyl)transferase (phosphate-hydrolysing, 2-carboxy-2-oxoethyl-forming), EC 2.5.1.55, 4.1.2.16
   D-arabinose 5-phosphate + H2O + phosphoenolpyruvate <=> 8-phosphonato-3-deoxy-D-manno-oct-2-ulosonate(3-) + phosphate  (intracellular)
   Genes: VPBB_0716
   KEGG R03254

19. D-glycero-alpha-D-manno-heptose 1,7-bisphosphate 7-phosphohydrolase, EC 3.1.3.83
   H2O + D-glycero-alpha-D-manno-heptose 1,7-bisphosphate <=> D-glycero-alpha-D-manno-heptose 1-phosphate + phosphate  (intracellular)
   Genes: VPBB_0679
   KEGG R09771

20. D-glycero-alpha-D-manno-heptose 7-phosphate aldose-ketose-isomerase, EC 5.3.1.28
   sedoheptulose 7-phosphate(2-) <=> D-glycero-alpha-D-manno-heptose 7-phosphate  (intracellular)
   Genes: VPBB_2104
   KEGG R09769

Genes: VPBB_0938, VPBB_0936, VPBB_2121, VPBB_2104, VPBB_0679, VPBB_0407, VPBB_0187, VPBB_1604, VPBB_2332, VPBB_0221, VPBB_0217, VPBB_0222, VPBB_1074, VPBB_0716, VPBB_2124, VPBB_0445, VPBB_2122, VPBB_0203